A KEGG organism pathway
Organism: Salmonella enterica subsp. enterica serovar Paratyphi A ATCC9150 (Prokaryotes > Bacteria > Enterobacteria > Salmonella)
Genes are placed on KEGG's reference pathway by orthology. The organism may not use every step.

Reactions
Geraniol => Geranial. Geraniol + NADP+ <=> Geranial + NADPH + H+ (R03581, EC 1.1.1.183). Catalysed by alcohol/geraniol dehydrogenase (NADP+): yjgB (SPA4286).
7-Methyl-3-oxo-6-octenoyl-CoA => 5-Methylhex-4-enoyl-CoA. 7-Methyl-3-oxo-6-octenoyl-CoA + CoA <=> 5-Methylhex-4-enoyl-CoA + Acetyl-CoA (R08091, EC 2.3.1.16). Catalysed by acetyl-CoA acyltransferase: yfcY (SPA0475), fadA (SPA3822).
(2E)-5-Methylhexa-2,4-dienoyl-CoA => 3-Hydroxy-5-methylhex-4-enoyl-CoA. (2E)-5-Methylhexa-2,4-dienoyl-CoA + H2O <=> 3-Hydroxy-5-methylhex-4-enoyl-CoA (R08093, EC 4.2.1.17). Catalysed by 3-hydroxyacyl-CoA dehydrogenase / enoyl-CoA hydratase / 3-hydroxybutyryl-CoA epimerase: yfcX (SPA0476); 3-hydroxyacyl-CoA dehydrogenase / enoyl-CoA hydratase / 3-hydroxybutyryl-CoA epimerase / enoyl-CoA isomerase: fadB (SPA3823).
3-Hydroxy-5-methylhex-4-enoyl-CoA => 5-Methyl-3-oxo-4-hexenoyl-CoA. 3-Hydroxy-5-methylhex-4-enoyl-CoA + NAD+ <=> 5-Methyl-3-oxo-4-hexenoyl-CoA + NADH + H+ (R08094, EC 1.1.1.35). Catalysed by 3-hydroxyacyl-CoA dehydrogenase / enoyl-CoA hydratase / 3-hydroxybutyryl-CoA epimerase: yfcX; 3-hydroxyacyl-CoA dehydrogenase / enoyl-CoA hydratase / 3-hydroxybutyryl-CoA epimerase / enoyl-CoA isomerase: fadB.
5-Methyl-3-oxo-4-hexenoyl-CoA => 3-Methylcrotonyl-CoA. 5-Methyl-3-oxo-4-hexenoyl-CoA + CoA <=> 3-Methylcrotonyl-CoA + Acetyl-CoA (R08095, EC 2.3.1.16). Catalysed by acetyl-CoA acyltransferase: yfcY, fadA.
cis-2-Methyl-5-isopropylhexa-2,5-dienoyl-CoA => 3-Hydroxy-2,6-dimethyl-5-methylene-heptanoyl-CoA. cis-2-Methyl-5-isopropylhexa-2,5-dienoyl-CoA + H2O <=> 3-Hydroxy-2,6-dimethyl-5-methylene-heptanoyl-CoA (R06411, EC 4.2.1.17). Catalysed by 3-hydroxyacyl-CoA dehydrogenase / enoyl-CoA hydratase / 3-hydroxybutyryl-CoA epimerase: yfcX; 3-hydroxyacyl-CoA dehydrogenase / enoyl-CoA hydratase / 3-hydroxybutyryl-CoA epimerase / enoyl-CoA isomerase: fadB.
trans-2-Methyl-5-isopropylhexa-2,5-dienoyl-CoA => 3-Hydroxy-2,6-dimethyl-5-methylene-heptanoyl-CoA. trans-2-Methyl-5-isopropylhexa-2,5-dienoyl-CoA + H2O <=> 3-Hydroxy-2,6-dimethyl-5-methylene-heptanoyl-CoA (R06412, EC 4.2.1.17). Catalysed by 3-hydroxyacyl-CoA dehydrogenase / enoyl-CoA hydratase / 3-hydroxybutyryl-CoA epimerase: yfcX; 3-hydroxyacyl-CoA dehydrogenase / enoyl-CoA hydratase / 3-hydroxybutyryl-CoA epimerase / enoyl-CoA isomerase: fadB.
Nerol => cis-Citral. Nerol + NADP+ <=> cis-Citral + NADPH + H+ (R08083, EC 1.1.1.183). Catalysed by alcohol/geraniol dehydrogenase (NADP+): yjgB.

Name of this pathway: Pinene, camphor and geraniol degradation - Salmonella enterica subsp. enterica serovar Paratyphi A ATCC9150
KEGG pathway spt00907
Class: Metabolism > Metabolism of terpenoids and polyketides
